Cardiolipin Biosynthesis CL(i-13:0/i-14:0/i-16:0/17:0) (SMP0392312)

Organism: Homo sapiens
Category: Metabolite Pathway / Metabolic

Description
Cardiolipin (CL) is an important component of the inner mitochondrial membrane where it constitutes about 20% of the total lipid composition. It is essential for the optimal function of numerous enzymes that are involved in mitochondrial energy metabolism (Wikipedia). Cardiolipin biosynthesis occurs mainly in the mitochondria, but there also exists an alternative synthesis route for CDP-diacylglycerol that takes place in the endoplasmic reticulum. This second route may supplement this pathway. All membrane-localized enzymes are coloured dark green in the image. First, dihydroxyacetone phosphate (or glycerone phosphate) from glycolysis is used by the cytosolic enzyme glycerol-3-phosphate dehydrogenase [NAD(+)] to synthesize sn-glycerol 3-phosphate. Second, the mitochondrial outer membrane enzyme glycerol-3-phosphate acyltransferase esterifies an acyl-group to the sn-1 position of sn-glycerol 3-phosphate to form 1-acyl-sn-glycerol 3-phosphate (lysophosphatidic acid or LPA). Third, the enzyme 1-acyl-sn-glycerol-3-phosphate acyltransferase converts LPA into phosphatidic acid (PA or 1,2-diacyl-sn-glycerol 3-phosphate) by esterifying an acyl-group to the sn-2 position of the glycerol backbone. PA is then transferred to the inner mitochondrial membrane to continue cardiolipin synthesis. Fourth, magnesium-dependent phosphatidate cytidylyltransferase catalyzes the conversion of PA into CDP-diacylglycerol. Fifth, CDP-diacylglycerol--glycerol-3-phosphate 3-phosphatidyltransferase synthesizes phosphatidylglycerophosphate (PGP). Sixth, phosphatidylglycerophosphatase and protein-tyrosine phosphatase dephosphorylates PGP to form phosphatidylglycerol (PG). Last, cardiolipin synthase catalyzes the synthesis of cardiolipin by transferring a phosphatidyl group from a second CDP-diacylglycerol to PG. It requires a divalent metal cation cofactor.

Proteins
Glycerol-3-phosphate dehydrogenase [NAD(+)], cytoplasmic (GPD1, P21695); 1-Acyl-sn-glycerol-3-phosphate acyltransferase epsilon (AGPAT5, Q9NUQ2); Phosphatidate cytidylyltransferase 2 (CDS2, O95674); CDP-diacylglycerol--glycerol-3-phosphate 3-phosphatidyltransferase, mitochondrial (PGS1, Q32NB8); Phosphatidylglycerophosphatase and protein-tyrosine phosphatase 1 (PTPMT1, Q8WUK0); Cardiolipin synthase (CRLS1, Q9UJA2); Glycerol-3-phosphate acyltransferase

Genes in the diagram
GPAM

Metabolites
CDP-DG(i-13:0/i-14:0); Coenzyme A; Cytidine monophosphate; Cytidine triphosphate; Dihydroxyacetone phosphate; Glycerol 3-phosphate; Hydrogen Ion; Isotetradecanoyl-CoA; Isotridecanoyl-CoA; LysoPA(i-13:0/0:0); NAD; NADH; PA(i-13:0/i-14:0); PG(16:0/16:0); PGP(i-13:0/i-14:0); Phosphate; Pyrophosphate; Water

Reactions among these elements
1. Dihydroxyacetone phosphate + NADH => Glycerol 3-phosphate + NAD; catalysed by Glycerol-3-phosphate dehydrogenase [NAD(+)], cytoplasmic (GPD1)
2. Isotridecanoyl-CoA + Glycerol 3-phosphate => Coenzyme A + LysoPA(i-13:0/0:0); catalysed by Glycerol-3-phosphate acyltransferase (GPAM)
3. LysoPA(i-13:0/0:0) + Isotetradecanoyl-CoA => PA(i-13:0/i-14:0) + Coenzyme A; catalysed by 1-Acyl-sn-glycerol-3-phosphate acyltransferase epsilon (AGPAT5)
4. Cytidine triphosphate + PA(i-13:0/i-14:0) => Pyrophosphate + CDP-DG(i-13:0/i-14:0); catalysed by Phosphatidate cytidylyltransferase 2 (CDS2)
5. CDP-DG(i-13:0/i-14:0) + Glycerol 3-phosphate => PGP(i-13:0/i-14:0) + Cytidine monophosphate; catalysed by CDP-diacylglycerol--glycerol-3-phosphate 3-phosphatidyltransferase, mitochondrial (PGS1)

References
PMID 16678169, PMID 21173190, PMID 22409430, PMID 18238778, PMID 16460752, PMID 24549054, PMID 7772607, PMID 14702039, PMID 17974005